One subsystem of Model Exported from COBRA Toolbox (emilpaulitz/PCM), a genome-scale metabolic model of an organism or community that the file does not name: 7 reactions and 7 genes.

1. ATP sulfurylase, EC 2.7.7.4
   Adenosine 5-triphosphate + H+, proton + Sulfate + 5.67206 prot_G00720 => Diphosphate, Pyrophosphate + Adenosine 5-phosphosulfate  (chloroplast)
   Genes: ATBla_1_3G32120

2. ATP:adenylylsulfate 3'-phosphotransferase, EC 2.7.1.25
   Adenosine 5-triphosphate + 3 H+, proton + Adenosine 5-phosphosulfate + 0.165483 prot_Q43295 => Adenosine 5-diphosphate + 3'-Phosphoadenylyl sulfate  (chloroplast)
   Genes: At2g14750
   Note: Imported from aragem model, gpr from Uniprot

3. ATP:adenylylsulfate 3'-phosphotransferase, EC 2.7.1.25
   Adenosine 5-triphosphate + 3 H+, proton + Adenosine 5-phosphosulfate + 0.17765 prot_O49196 => Adenosine 5-diphosphate + 3'-Phosphoadenylyl sulfate  (chloroplast)
   Genes: At4g39940
   Note: Imported from aragem model, gpr from Uniprot

4. ATP:adenylylsulfate 3'-phosphotransferase, EC 2.7.1.25
   Adenosine 5-triphosphate + 3 H+, proton + Adenosine 5-phosphosulfate + 0.18925 prot_Q84JF0 => Adenosine 5-diphosphate + 3'-Phosphoadenylyl sulfate  (chloroplast)
   Genes: At5g67520
   Note: Imported from aragem model, gpr from Uniprot

5. ATP sulfurylase, EC 2.7.7.4
   Adenosine 5-triphosphate + H+, proton + Sulfate + 5.7425 prot_G01011 => Diphosphate, Pyrophosphate + Adenosine 5-phosphosulfate  (chloroplast)
   Genes: ATBla_1_4G21530

6. ATP sulfurylase, EC 2.7.7.4
   Adenosine 5-triphosphate + H+, proton + Sulfate + 5.76619 prot_G01554 => Diphosphate, Pyrophosphate + Adenosine 5-phosphosulfate  (chloroplast)
   Genes: ATBla_1_5G42940

7. SO3 reductase, EC 1.8.7.1
   7 H+, proton + Sulfite + 6 Reduced ferredoxin + 1.84182 prot_G01329 => 3 H2O, water + 6 Oxidized ferredoxin + Hydrosulfide  (chloroplast)
   Genes: ATBla_1_5G13440

Subsystem: MetaCyc:assimilatory sulfate reduction IV